Cardiolipin Biosynthesis CL(18:1(11Z)/18:1(11Z)/20:4(5Z,8Z,11Z,14Z)/18:1(9Z)) (SMP0070466, PW071482)

Organism: Mus musculus
Category: Metabolic

Reactions
1. NADH + Dihydroxyacetone phosphate + Hydrogen Ion => NAD + Glycerol 3-phosphate; enzyme: Glycerol-3-phosphate dehydrogenase [NAD(+)], cytoplasmic (Gpd1)
2. Glycerol 3-phosphate + cis-Vaccenoyl-CoA => Coenzyme A + LPA(18:1(11Z)/0:0); enzyme: Glycerol-3-phosphate acyltransferase 1, mitochondrial (Gpam)
3. LPA(18:1(11Z)/0:0) + cis-Vaccenoyl-CoA => Coenzyme A + PA(18:1(11Z)/18:1(11Z)); enzyme: 1-acyl-sn-glycerol-3-phosphate acyltransferase epsilon (Agpat5)
4. Transport: PA(18:1(11Z)/18:1(11Z)) [Mitochondrial Outer Membrane] => PA(18:1(11Z)/18:1(11Z)) [Mitochondrial Inner Membrane]
5. Cytidine triphosphate + PA(18:1(11Z)/18:1(11Z)) => Pyrophosphate + CDP-DG(18:1(11Z)/18:1(11Z)); enzyme: Phosphatidate cytidylyltransferase 2 (Cds2); EC 2.7.7.41
6. CDP-DG(18:1(11Z)/18:1(11Z)) + Glycerol 3-phosphate => Cytidine monophosphate + PGP(18:1(11Z)/18:1(11Z)); enzyme: CDP-diacylglycerol--glycerol-3-phosphate 3-phosphatidyltransferase, mitochondrial (Pgs1); EC 2.7.8.5
7. Water + PGP(18:1(11Z)/18:1(11Z)) => Phosphate + PG(18:1(11Z)/18:1(11Z)); enzyme: Phosphatidylglycerophosphatase and protein-tyrosine phosphatase 1 (Ptpmt1)
8. CDP-DG(20:4(5Z,8Z,11Z,14Z)/18:1(9Z)) + PG(18:1(11Z)/18:1(11Z)) => Cytidine monophosphate + CL(18:1(11Z)/18:1(11Z)/20:4(5Z,8Z,11Z,14Z)/18:1(9Z)); enzyme: Cardiolipin synthase (CMP-forming) (Crls1)

Linked pathways
Glycolysis via Dihydroxyacetone phosphate

Proteins
Glycerol-3-phosphate acyltransferase 1, mitochondrial (Gpam, Q61586); Phosphatidylglycerophosphatase and protein-tyrosine phosphatase 1 (Ptpmt1, Q66GT5); CDP-diacylglycerol--glycerol-3-phosphate 3-phosphatidyltransferase, mitochondrial (Pgs1, Q8BHF7); Phosphatidate cytidylyltransferase 2 (Cds2, Q99L43); 1-acyl-sn-glycerol-3-phosphate acyltransferase epsilon (Agpat5, Q9D1E8); Cardiolipin synthase (CMP-forming) (Crls1, Q80ZM8); Glycerol-3-phosphate dehydrogenase [NAD(+)], cytoplasmic (Gpd1, P13707)

Metabolites
CDP-DG(18:1(11Z)/18:1(11Z)); CDP-DG(20:4(5Z,8Z,11Z,14Z)/18:1(9Z)); CL(18:1(11Z)/18:1(11Z)/20:4(5Z,8Z,11Z,14Z)/18:1(9Z)); Coenzyme A; Cytidine monophosphate; Cytidine triphosphate; Dihydroxyacetone phosphate; Glycerol 3-phosphate; Hydrogen Ion; LPA(18:1(11Z)/0:0); NAD; NADH; PA(18:1(11Z)/18:1(11Z)); PG(18:1(11Z)/18:1(11Z)); PGP(18:1(11Z)/18:1(11Z)); Phosphate; Pyrophosphate; Water; cis-Vaccenoyl-CoA

Summary
Cardiolipin (CL) is an important component of the inner mitochondrial membrane where it constitutes about 20% of the total lipid composition. It is essential for the optimal function of numerous enzymes that are involved in mitochondrial energy metabolism (Wikipedia). Cardiolipin biosynthesis occurs mainly in the mitochondria, but there also exists an alternative synthesis route for CDP-diacylglycerol that takes place in the endoplasmic reticulum. This second route may supplement this pathway. All membrane-localized enzymes are coloured dark green in the image. First, dihydroxyacetone phosphate (or glycerone phosphate) from glycolysis is used by the cytosolic enzyme glycerol-3-phosphate dehydrogenase [NAD(+)] to synthesize sn-glycerol 3-phosphate. Second, the mitochondrial outer membrane enzyme glycerol-3-phosphate acyltransferase esterifies an acyl-group to the sn-1 position of sn-glycerol 3-phosphate to form 1-acyl-sn-glycerol 3-phosphate (lysophosphatidic acid or LPA). Third, the enzyme 1-acyl-sn-glycerol-3-phosphate acyltransferase converts LPA into phosphatidic acid (PA or 1,2-diacyl-sn-glycerol 3-phosphate) by esterifying an acyl-group to the sn-2 position of the glycerol backbone. PA is then transferred to the inner mitochondrial membrane to continue cardiolipin synthesis. Fourth, magnesium-dependent phosphatidate cytidylyltransferase catalyzes the conversion of PA into CDP-diacylglycerol. Fifth, CDP-diacylglycerol--glycerol-3-phosphate 3-phosphatidyltransferase synthesizes phosphatidylglycerophosphate (PGP). Sixth, phosphatidylglycerophosphatase and protein-tyrosine phosphatase dephosphorylates PGP to form phosphatidylglycerol (PG). Last, cardiolipin synthase catalyzes the synthesis of cardiolipin by transferring a phosphatidyl group from a second CDP-diacylglycerol to PG. It requires a divalent metal cation cofactor.